# Metabolic pathways - Microbacterium paludicola (part 2 of 7)
KEGG pathway mpal01100
Organism: Microbacterium paludicola (Prokaryotes > Bacteria > Actinomycetota > Microbacterium)
Genes are placed on KEGG's reference pathway by orthology. The organism may not use every step.

Siroheme biosynthesis, glutamyl-tRNA => siroheme (module M00846, complete in this genome)
Step 6: Uroporphyrinogen III <=> Precorrin 2. 2 S-Adenosyl-L-methionine + Uroporphyrinogen III <=> 2 S-Adenosyl-L-homocysteine + Precorrin 2 (R03194, EC 2.1.1.107). Catalysed by uroporphyrin-III C-methyltransferase / precorrin-2 dehydrogenase / sirohydrochlorin ferrochelatase: BO218_09285.
Step 7: Precorrin 2 <=> Sirohydrochlorin. Precorrin 2 + NAD+ <=> Sirohydrochlorin + NADH + H+ (R03947, EC 1.3.1.76). Catalysed by uroporphyrin-III C-methyltransferase / precorrin-2 dehydrogenase / sirohydrochlorin ferrochelatase: BO218_09285.
Step 8: Sirohydrochlorin <=> Siroheme. Siroheme + 2 H+ <=> Fe2+ + Sirohydrochlorin (R02864, EC 4.99.1.4). Catalysed by uroporphyrin-III C-methyltransferase / precorrin-2 dehydrogenase / sirohydrochlorin ferrochelatase: BO218_09285.

Methylcitrate cycle (module M00982, complete in this genome)
Step 1: Oxaloacetate + Propanoyl-CoA <=> 2-Methylcitrate. Reaction R00931. No gene is listed for this step.
Step 2: 2-Methylcitrate <=> 2-Methyl-trans-aconitate. Reaction R11263. No gene is listed for this step.
Step 3: 2-Methyl-trans-aconitate <=> (Z)-But-2-ene-1,2,3-tricarboxylate (R11264, EC 5.3.3.-). Catalysed by 2-methylaconitate isomerase: BO218_01275.
- Alternative to steps 2-3: 2-Methylcitrate <=> (Z)-But-2-ene-1,2,3-tricarboxylate. 2-Methylcitrate <=> (Z)-But-2-ene-1,2,3-tricarboxylate + H2O (R04424, EC 4.2.1.79). Catalysed by 2-methylcitrate dehydratase: BO218_08615.
Step 4: (Z)-But-2-ene-1,2,3-tricarboxylate <=> (2S,3R)-3-Hydroxybutane-1,2,3-tricarboxylate. (2S,3R)-3-Hydroxybutane-1,2,3-tricarboxylate <=> (Z)-But-2-ene-1,2,3-tricarboxylate + H2O (R04425, EC 4.2.1.99). Catalysed by aconitate hydratase A / 2-methylisocitrate dehydratase: acnA.
Step 5: (2S,3R)-3-Hydroxybutane-1,2,3-tricarboxylate <=> Succinate. (2S,3R)-3-Hydroxybutane-1,2,3-tricarboxylate <=> Pyruvate + Succinate (R00409, EC 4.1.3.30). Catalysed by isocitrate/methylisocitrate lyase: BO218_06820; methylisocitrate lyase: BO218_08610.
Step 6: Succinate <=> Fumarate. Reaction R02164 (BO218_14760, BO218_14755, BO218_14770, BO218_14765), as in step 8 of module M00009.
Step 7: Fumarate <=> (S)-Malate. Reaction R01082 (aspA), as in step 9 of module M00009.
Step 8: (S)-Malate <=> Oxaloacetate. Reaction R00342 (BO218_09540), as in step 10 of module M00009. Alternatively: Reaction R00361 (BO218_00060, BO218_16015), as in step 10 of module M00009.

C5 isoprenoid biosynthesis, mevalonate pathway (module M00095, complete in this genome)
Step 1: Acetyl-CoA <=> Acetoacetyl-CoA. 2 Acetyl-CoA <=> CoA + Acetoacetyl-CoA (R00238, EC 2.3.1.16, 2.3.1.9). Catalysed by acetyl-CoA C-acetyltransferase: BO218_03960; acetyl-CoA acyltransferase: BO218_04540.
Step 2: Acetoacetyl-CoA + Acetyl-CoA <=> (S)-3-Hydroxy-3-methylglutaryl-CoA. (S)-3-Hydroxy-3-methylglutaryl-CoA + CoA <=> Acetyl-CoA + H2O + Acetoacetyl-CoA (R01978, EC 2.3.3.10). Catalysed by hydroxymethylglutaryl-CoA synthase: BO218_02440.
Step 3: (S)-3-Hydroxy-3-methylglutaryl-CoA <=> (R)-Mevalonate. (R)-Mevalonate + CoA + 2 NADP+ <=> (S)-3-Hydroxy-3-methylglutaryl-CoA + 2 NADPH + 2 H+ (R02082, EC 1.1.1.34). Catalysed by hydroxymethylglutaryl-CoA reductase (NADPH): BO218_02445.
Step 4: (R)-Mevalonate <=> (R)-5-Phosphomevalonate. ATP + (R)-Mevalonate <=> ADP + (R)-5-Phosphomevalonate (R02245, EC 2.7.1.36). Catalysed by mevalonate kinase: BO218_02465.
Step 5: (R)-5-Phosphomevalonate <=> (R)-5-Diphosphomevalonate. ATP + (R)-5-Phosphomevalonate <=> ADP + (R)-5-Diphosphomevalonate (R03245, EC 2.7.4.2). Catalysed by phosphomevalonate kinase: BO218_02455.
Step 6: (R)-5-Diphosphomevalonate <=> Isopentenyl diphosphate. ATP + (R)-5-Diphosphomevalonate <=> ADP + Orthophosphate + Isopentenyl diphosphate + CO2 (R01121, EC 4.1.1.33). Catalysed by diphosphomevalonate decarboxylase: BO218_02460.
Step 7: Isopentenyl diphosphate <=> Dimethylallyl diphosphate. Reaction R01123 (BO218_02450), as in step 8 of module M00096.

UDP-MurNAc biosynthesis, Fru-6P => UDP-MurNAc (module M00995, complete in this genome)
Step 1: D-Fructose 6-phosphate <=> D-Glucosamine 6-phosphate. L-Glutamine + D-Fructose 6-phosphate <=> L-Glutamate + D-Glucosamine 6-phosphate (R00768, EC 2.6.1.16). Catalysed by glutamine---fructose-6-phosphate transaminase (isomerizing): BO218_13915.
Step 2: D-Glucosamine 6-phosphate <=> alpha-D-Glucosamine 1-phosphate. alpha-D-Glucosamine 1-phosphate <=> D-Glucosamine 6-phosphate (R02060, EC 5.4.2.10). Catalysed by phosphoglucosamine mutase: BO218_13810.
Step 3: alpha-D-Glucosamine 1-phosphate <=> N-Acetyl-alpha-D-glucosamine 1-phosphate. Acetyl-CoA + alpha-D-Glucosamine 1-phosphate <=> CoA + N-Acetyl-alpha-D-glucosamine 1-phosphate (R05332, EC 2.3.1.157). Catalysed by bifunctional UDP-N-acetylglucosamine pyrophosphorylase / glucosamine-1-phosphate N-acetyltransferase: BO218_01780.
Step 4: N-Acetyl-alpha-D-glucosamine 1-phosphate <=> UDP-N-acetyl-alpha-D-glucosamine. UTP + N-Acetyl-alpha-D-glucosamine 1-phosphate <=> Diphosphate + UDP-N-acetyl-alpha-D-glucosamine (R00416, EC 2.7.7.23). Catalysed by bifunctional UDP-N-acetylglucosamine pyrophosphorylase / glucosamine-1-phosphate N-acetyltransferase: BO218_01780.
Step 5: UDP-N-acetyl-alpha-D-glucosamine <=> UDP-N-acetyl-3-(1-carboxyvinyl)-D-glucosamine. Phosphoenolpyruvate + UDP-N-acetyl-alpha-D-glucosamine <=> UDP-N-acetyl-3-(1-carboxyvinyl)-D-glucosamine + Orthophosphate (R00660, EC 2.5.1.7). Catalysed by UDP-N-acetylglucosamine 1-carboxyvinyltransferase: BO218_03760.
Step 6: UDP-N-acetyl-3-(1-carboxyvinyl)-D-glucosamine <=> UDP-N-acetylmuramate. UDP-N-acetylmuramate + NAD+ <=> UDP-N-acetyl-3-(1-carboxyvinyl)-D-glucosamine + NADH + H+ (R03191, EC 1.3.1.98). Catalysed by UDP-N-acetylmuramate dehydrogenase: BO218_06865. Alternatively: UDP-N-acetylmuramate + NADP+ <=> UDP-N-acetyl-3-(1-carboxyvinyl)-D-glucosamine + NADPH + H+ (R03192, EC 1.3.1.98). Catalysed by UDP-N-acetylmuramate dehydrogenase: BO218_06865.

Glyoxylate cycle (module M00012, complete in this genome)
Step 1: Acetyl-CoA + Oxaloacetate <=> Citrate. Reaction R00351 (BO218_02290), as in step 1 of module M00009.
Step 2: Citrate <=> cis-Aconitate. Reaction R01325 (acnA), as in step 2 of module M00009.
Step 3: cis-Aconitate <=> Isocitrate. Reaction R01900 (acnA), as in step 2 of module M00009.
Step 4: Isocitrate <=> Glyoxylate. Isocitrate <=> Succinate + Glyoxylate (R00479, EC 4.1.3.1). Catalysed by isocitrate/methylisocitrate lyase: BO218_06820.
Step 5: Acetyl-CoA + Glyoxylate <=> (S)-Malate. (S)-Malate + CoA <=> Acetyl-CoA + H2O + Glyoxylate (R00472, EC 2.3.3.9). Catalysed by malate synthase: BO218_06825.
Step 6: (S)-Malate <=> Oxaloacetate. Reaction R00342 (BO218_09540), as in step 10 of module M00009.

Pyrimidine deoxyribonucleotide biosynthesis, UDP => dTTP (module M00938, complete in this genome)
Step 1: UDP <=> dUDP. Reaction R02018 (BO218_01375, BO218_01380), as in step 7 of module M00053.
Step 2: dUDP <=> dUTP. Reaction R02331 (BO218_03055), as in step 8 of module M00053.
Step 3: dUTP <=> dUMP. dUTP + H2O <=> dUMP + Diphosphate (R02100, EC 3.6.1.23). Catalysed by dUTP diphosphatase: BO218_04585.
Step 4: dUMP <=> dTMP. 5,10-Methylenetetrahydrofolate + dUMP + NADPH + H+ <=> Tetrahydrofolate + dTMP + NADP+ (R06613, EC 2.1.1.148). Catalysed by thymidylate synthase (FAD): BO218_05965.
Step 5: dTMP <=> dTDP. ATP + dTMP <=> ADP + dTDP (R02094, EC 2.7.4.9). Catalysed by dTMP kinase: BO218_00155.
Step 6: dTDP <=> dTTP. ATP + dTDP <=> ADP + dTTP (R02093, EC 2.7.4.6). Catalysed by nucleoside-diphosphate kinase: BO218_03055.

Ornithine biosynthesis, glutamate => ornithine (module M00028, complete in this genome)
Step 1: L-Glutamate <=> N-Acetyl-L-glutamate. Acetyl-CoA + L-Glutamate <=> CoA + N-Acetyl-L-glutamate (R00259, EC 2.3.1.1). Catalysed by amino-acid N-acetyltransferase: BO218_12440; glutamate N-acetyltransferase / amino-acid N-acetyltransferase: BO218_05735.
Step 2: N-Acetyl-L-glutamate <=> N-Acetyl-L-glutamate 5-phosphate. ATP + N-Acetyl-L-glutamate <=> ADP + N-Acetyl-L-glutamate 5-phosphate (R02649, EC 2.7.2.8). Catalysed by acetylglutamate kinase: BO218_05730.
Step 3: N-Acetyl-L-glutamate 5-phosphate <=> N-Acetyl-L-glutamate 5-semialdehyde. N-Acetyl-L-glutamate 5-semialdehyde + Orthophosphate + NADP+ <=> N-Acetyl-L-glutamate 5-phosphate + NADPH + H+ (R03443, EC 1.2.1.38). Catalysed by N-acetyl-gamma-glutamyl-phosphate reductase: BO218_05740.
Step 4: N-Acetyl-L-glutamate 5-semialdehyde <=> N-Acetylornithine. N-Acetylornithine + 2-Oxoglutarate <=> N-Acetyl-L-glutamate 5-semialdehyde + L-Glutamate (R02283, EC 2.6.1.11). Catalysed by acetylornithine/N-succinyldiaminopimelate aminotransferase: BO218_05725.
Step 5: N-Acetylornithine <=> L-Ornithine. N-Acetylornithine + L-Glutamate <=> L-Ornithine + N-Acetyl-L-glutamate (R02282, EC 2.3.1.35). Catalysed by glutamate N-acetyltransferase / amino-acid N-acetyltransferase: BO218_05735.

Guanine ribonucleotide biosynthesis, IMP => GDP,GTP (module M00050, complete in this genome)
Step 1: IMP <=> Xanthosine 5'-phosphate. IMP + NAD+ + H2O <=> Xanthosine 5'-phosphate + NADH + H+ (R01130, EC 1.1.1.205). Catalysed by IMP dehydrogenase: BO218_14000, BO218_14020.
Step 2: Xanthosine 5'-phosphate <=> GMP. ATP + Xanthosine 5'-phosphate + Ammonia <=> AMP + Diphosphate + GMP (R01230, EC 6.3.5.2). Catalysed by GMP synthase (glutamine-hydrolysing): BO218_05430, BO218_12815, BO218_14035. Alternatively: ATP + Xanthosine 5'-phosphate + L-Glutamine + H2O <=> AMP + Diphosphate + GMP + L-Glutamate (R01231, EC 6.3.5.2). Catalysed by GMP synthase (glutamine-hydrolysing): BO218_05430, BO218_12815, BO218_14035.
Step 3: GMP <=> GDP. ATP + GMP <=> ADP + GDP (R00332, EC 2.7.4.8). Catalysed by guanylate kinase: BO218_02505.
Step 4: GDP <=> GTP. ATP + GDP <=> ADP + GTP (R00330, EC 2.7.4.6). Catalysed by nucleoside-diphosphate kinase: BO218_03055.

Pyrimidine ribonucleotide biosynthesis, UMP => UDP/UTP,CDP/CTP (module M00052, complete in this genome)
Step 1: UMP <=> UDP. ATP + UMP <=> ADP + UDP (R00158, EC 2.7.4.22). Catalysed by uridylate kinase: BO218_03465.
Step 2: UDP <=> UTP. ATP + UDP <=> ADP + UTP (R00156, EC 2.7.4.6). Catalysed by nucleoside-diphosphate kinase: BO218_03055.
Step 3: UTP <=> CTP. ATP + UTP + Ammonia <=> ADP + Orthophosphate + CTP (R00571, EC 6.3.4.2). Catalysed by CTP synthase: BO218_14090. Alternatively: ATP + UTP + L-Glutamine + H2O <=> ADP + Orthophosphate + CTP + L-Glutamate (R00573, EC 6.3.4.2). Catalysed by CTP synthase: BO218_14090.
Step 4: CTP <=> CDP. ATP + CDP <=> ADP + CTP (R00570, EC 2.7.4.6). Catalysed by nucleoside-diphosphate kinase: BO218_03055.

NAD biosynthesis, aspartate => quinolinate => NAD (module M00115, complete in this genome)
Step 1: L-Aspartate <=> Iminoaspartate. L-Aspartate + Oxygen <=> Iminoaspartate + Hydrogen peroxide (R00481, EC 1.4.3.16). Catalysed by L-aspartate oxidase: BO218_02160.
Step 2: Iminoaspartate <=> Quinolinate. Quinolinate + 2 H2O + Orthophosphate <=> Iminoaspartate + Glycerone phosphate (R04292, EC 2.5.1.72). Catalysed by quinolinate synthase: BO218_02165.
Step 3: Quinolinate <=> Nicotinate D-ribonucleotide. Nicotinate D-ribonucleotide + Diphosphate + CO2 <=> Quinolinate + 5-Phospho-alpha-D-ribose 1-diphosphate (R03348, EC 2.4.2.19). Catalysed by nicotinate-nucleotide pyrophosphorylase (carboxylating): BO218_02155.
Step 4: Nicotinate D-ribonucleotide <=> Deamino-NAD+. ATP + Nicotinate D-ribonucleotide <=> Diphosphate + Deamino-NAD+ (R03005, EC 2.7.7.18). Catalysed by nicotinate-nucleotide adenylyltransferase: BO218_03005.
Step 5: Deamino-NAD+ <=> NAD+. ATP + Deamino-NAD+ + L-Glutamine + H2O <=> AMP + Diphosphate + NAD+ + L-Glutamate (R00257, EC 6.3.5.1). Catalysed by NAD+ synthase (glutamine-hydrolysing): BO218_07235.

Coenzyme A biosynthesis, pantothenate => CoA (module M00120, complete in this genome)
Step 1: Pantothenate <=> D-4'-Phosphopantothenate. ATP + Pantothenate <=> ADP + D-4'-Phosphopantothenate (R03018, EC 2.7.1.33). Catalysed by type I pantothenate kinase: BO218_13905.
Step 2: D-4'-Phosphopantothenate <=> (R)-4'-Phosphopantothenoyl-L-cysteine. CTP + D-4'-Phosphopantothenate + L-Cysteine <=> CMP + Diphosphate + (R)-4'-Phosphopantothenoyl-L-cysteine (R04231, EC 6.3.2.5). Catalysed by phosphopantothenoylcysteine decarboxylase / phosphopantothenate---cysteine ligase: BO218_00045, BO218_16000.
Step 3: (R)-4'-Phosphopantothenoyl-L-cysteine <=> Pantetheine 4'-phosphate. (R)-4'-Phosphopantothenoyl-L-cysteine <=> Pantetheine 4'-phosphate + CO2 (R03269, EC 4.1.1.36). Catalysed by phosphopantothenoylcysteine decarboxylase / phosphopantothenate---cysteine ligase: BO218_00045, BO218_16000.
Step 4: Pantetheine 4'-phosphate <=> Dephospho-CoA. ATP + Pantetheine 4'-phosphate <=> Diphosphate + Dephospho-CoA (R03035, EC 2.7.7.3). Catalysed by pantetheine-phosphate adenylyltransferase: BO218_03715.
Step 5: Dephospho-CoA <=> CoA. ATP + Dephospho-CoA <=> ADP + CoA (R00130, EC 2.7.1.24). Catalysed by dephospho-CoA kinase: BO218_05085.

Galactofuranan biosynthesis, decaprenyl phosphate + UDP-GlcNAc (+ dTDP-Rha/UDP-Galf) => GL-5 (module M00888, complete in this genome)
Step 1: Decaprenol phosphate + UDP-N-acetyl-D-glucosamine <=> GlcNAc-pyrophosphoryldecaprenol. UDP-N-acetyl-D-glucosamine + Decaprenol phosphate <=> UMP + GlcNAc-pyrophosphoryldecaprenol (R12075, EC 2.7.8.35). Catalysed by UDP-GlcNAc:undecaprenyl-phosphate/decaprenyl-phosphate GlcNAc-1-phosphate transferase: BO218_15650.
Step 2: GlcNAc-pyrophosphoryldecaprenol + dTDP-L-rhamnose <=> Rhamnosyl-N-acetyl-glucosaminyl-decaprenyl diphosphate. dTDP-L-rhamnose + GlcNAc-pyrophosphoryldecaprenol <=> dTDP + Rhamnosyl-N-acetyl-glucosaminyl-decaprenyl diphosphate (R12077, EC 2.4.1.289). Catalysed by N-acetylglucosaminyl-diphospho-decaprenol L-rhamnosyltransferase: BO218_07780.
Step 3: Rhamnosyl-N-acetyl-glucosaminyl-decaprenyl diphosphate + UDP-alpha-D-galactofuranose <=> Glycolipid 3. UDP-alpha-D-galactofuranose + Rhamnosyl-N-acetyl-glucosaminyl-decaprenyl diphosphate <=> UDP + Glycolipid 3 (R12078, EC 2.4.1.287). Catalysed by rhamnopyranosyl-N-acetylglucosaminyl-diphospho-decaprenol beta-1,3/1,4-galactofuranosyltransferase: BO218_15060.
Step 4: Glycolipid 3 <=> Glycolipid 4. UDP-alpha-D-galactofuranose + Glycolipid 3 <=> UDP + Glycolipid 4 (R12079, EC 2.4.1.287). Catalysed by rhamnopyranosyl-N-acetylglucosaminyl-diphospho-decaprenol beta-1,3/1,4-galactofuranosyltransferase: BO218_15060.
Step 5: Glycolipid 4 <=> Glycolipid 5. UDP-alpha-D-galactofuranose + Glycolipid 4 <=> UDP + Glycolipid 5 (R12080, EC 2.4.1.288). Catalysed by galactofuranosylgalactofuranosylrhamnosyl-N-acetylglucosaminyl-diphospho-decaprenol beta-1,5/1,6-galactofuranosyltransferase: BO218_14960.

GABA (gamma-Aminobutyrate) shunt (module M00027, complete in this genome)
Step 1: L-Glutamate <=> 4-Aminobutanoate. L-Glutamate <=> 4-Aminobutanoate + CO2 (R00261, EC 4.1.1.15). Catalysed by glutamate decarboxylase: BO218_02945.
Step 2: 4-Aminobutanoate <=> Succinate semialdehyde. 4-Aminobutanoate + 2-Oxoglutarate <=> Succinate semialdehyde + L-Glutamate (R01648, EC 2.6.1.19). Catalysed by 4-aminobutyrate aminotransferase / (S)-3-amino-2-methylpropionate transaminase / 5-aminovalerate transaminase: BO218_06805.
Step 3: Succinate semialdehyde <=> Succinate. Succinate semialdehyde + NAD+ + H2O <=> Succinate + NADH + H+ (R00713, EC 1.2.1.16). Catalysed by succinate-semialdehyde dehydrogenase / glutarate-semialdehyde dehydrogenase: BO218_06775, BO218_06780. Alternatively: Succinate semialdehyde + NADP+ + H2O <=> Succinate + NADPH + H+ (R00714, EC 1.2.1.16, 1.2.1.79). Catalysed by succinate-semialdehyde dehydrogenase / glutarate-semialdehyde dehydrogenase: BO218_06775, BO218_06780.

Adenine ribonucleotide biosynthesis, IMP => ADP,ATP (module M00049, complete in this genome)
Step 1: IMP <=> N6-(1,2-Dicarboxyethyl)-AMP. GTP + IMP + L-Aspartate <=> GDP + Orthophosphate + N6-(1,2-Dicarboxyethyl)-AMP (R01135, EC 6.3.4.4). Catalysed by adenylosuccinate synthase: BO218_10435.
Step 2: N6-(1,2-Dicarboxyethyl)-AMP <=> AMP. N6-(1,2-Dicarboxyethyl)-AMP <=> Fumarate + AMP (R01083, EC 4.3.2.2). Catalysed by adenylosuccinate lyase: BO218_11795.
Step 3: AMP <=> ADP. ATP + AMP <=> 2 ADP (R00127, EC 2.7.4.3). Catalysed by adenylate kinase: BO218_13175.
Step 4: ADP <=> ATP. ATP + NDP <=> ADP + Nucleoside triphosphate (R00331, EC 2.7.4.6). Catalysed by nucleoside-diphosphate kinase: BO218_03055.

UDP-Glc biosynthesis, Glc => UDP-Glc (module M00549, complete in this genome)
Step 1: alpha-D-Glucose <=> alpha-D-Glucose 6-phosphate. Reaction R01786 (BO218_05365, BO218_14550), as in step 1 of module M00001. Alternatively: Reaction R02189 (BO218_04720), as in step 1 of module M00001.
Step 2: alpha-D-Glucose 6-phosphate <=> D-Glucose 1-phosphate. D-Glucose 1-phosphate <=> alpha-D-Glucose 6-phosphate (R00959, EC 5.4.2.2). Catalysed by phosphoglucomutase: BO218_07905.
Step 3: D-Glucose 1-phosphate <=> UDP-glucose. UTP + D-Glucose 1-phosphate <=> Diphosphate + UDP-glucose (R00289, EC 2.7.7.9). Catalysed by UTP--glucose-1-phosphate uridylyltransferase: BO218_01245.

Glycine cleavage system (module M00621, complete in this genome)
Step 1: Glycine + Lipoylprotein <=> [Protein]-S8-aminomethyldihydrolipoyllysine + CO2 (R03425, EC 1.4.4.2). Catalysed by glycine cleavage system P protein (glycine dehydrogenase): BO218_02190.
Step 2: [Protein]-S8-aminomethyldihydrolipoyllysine + Tetrahydrofolate <=> Dihydrolipoylprotein + 5,10-Methylenetetrahydrofolate + Ammonia (R04125, EC 2.1.2.10). Catalysed by glycine cleavage system T protein (aminomethyltransferase): BO218_02180.
Step 3: Dihydrolipoylprotein <=> Lipoylprotein. Dihydrolipoylprotein + NAD+ <=> Lipoylprotein + NADH + H+ (R03815, EC 1.8.1.4). Catalysed by dihydrolipoyl dehydrogenase: BO218_04655, BO218_05415.
Step 4: From the substrate of step 2: Glycine + Tetrahydrofolate <=> Ammonia + 5,10-Methylenetetrahydrofolate. Glycine + Tetrahydrofolate + NAD+ <=> 5,10-Methylenetetrahydrofolate + Ammonia + CO2 + NADH + H+ (R01221, EC 1.4.1.27). Catalysed by glycine cleavage system P protein (glycine dehydrogenase): BO218_02190; dihydrolipoyl dehydrogenase: BO218_04655, BO218_05415; glycine cleavage system T protein (aminomethyltransferase): BO218_02180; glycine cleavage system H protein: BO218_02185.

Galactose degradation, Leloir pathway, galactose => alpha-D-glucose-1P (module M00632, complete in this genome)
Step 1: D-Galactose <=> alpha-D-Galactose (R10619, EC 5.1.3.3). Catalysed by aldose 1-epimerase: BO218_07540.
Step 2: alpha-D-Galactose <=> alpha-D-Galactose 1-phosphate. ATP + alpha-D-Galactose <=> ADP + alpha-D-Galactose 1-phosphate (R01092, EC 2.7.1.6). Catalysed by galactokinase: BO218_08200.
Step 3: alpha-D-Galactose 1-phosphate + UDP-glucose <=> UDP-alpha-D-galactose + D-Glucose 1-phosphate. UDP-glucose + alpha-D-Galactose 1-phosphate <=> D-Glucose 1-phosphate + UDP-alpha-D-galactose (R00955, EC 2.7.7.12). Catalysed by UDPglucose--hexose-1-phosphate uridylyltransferase: BO218_08195.
Step 4: UDP-alpha-D-galactose <=> UDP-glucose. UDP-glucose <=> UDP-alpha-D-galactose (R00291, EC 5.1.3.2). Catalysed by UDP-glucose 4-epimerase: BO218_08185.

Leucine biosynthesis, 2-oxoisovalerate => 2-oxoisocaproate (module M00432, complete in this genome)
Step 1: 3-Methyl-2-oxobutanoic acid + Acetyl-CoA <=> alpha-Isopropylmalate. alpha-Isopropylmalate + CoA <=> Acetyl-CoA + 3-Methyl-2-oxobutanoic acid + H2O (R01213, EC 2.3.3.13). Catalysed by 2-isopropylmalate synthase: BO218_00970, BO218_02835.
Step 2: alpha-Isopropylmalate => (2R,3S)-3-Isopropylmalate. alpha-Isopropylmalate <=> 2-Isopropylmaleate + H2O (R03968, EC 4.2.1.33). Catalysed by 3-isopropylmalate/(R)-2-methylmalate dehydratase large subunit: BO218_03770; 3-isopropylmalate/(R)-2-methylmalate dehydratase small subunit: BO218_03765. Then: (2R,3S)-3-Isopropylmalate <=> 2-Isopropylmaleate + H2O (R04001, EC 4.2.1.33). Catalysed by 3-isopropylmalate/(R)-2-methylmalate dehydratase large subunit: BO218_03770; 3-isopropylmalate/(R)-2-methylmalate dehydratase small subunit: BO218_03765.
Step 3: (2R,3S)-3-Isopropylmalate <=> 4-Methyl-2-oxopentanoate. (2R,3S)-3-Isopropylmalate + NAD+ <=> (2S)-2-Isopropyl-3-oxosuccinate + NADH + H+ (R04426, EC 1.1.1.85). Catalysed by 3-isopropylmalate dehydrogenase: BO218_03890. Then: 4-Methyl-2-oxopentanoate + CO2 <=> (2S)-2-Isopropyl-3-oxosuccinate (R01652). Non-enzymatic.

dTDP-L-Rha biosynthesis, Glc-1P => dTDP-L-Rha (module M00793, complete in this genome)
Step 1: D-Glucose 1-phosphate <=> dTDP-glucose. dTTP + D-Glucose 1-phosphate <=> Diphosphate + dTDP-glucose (R02328, EC 2.7.7.24). Catalysed by glucose-1-phosphate thymidylyltransferase: BO218_13485, BO218_14995.
Step 2: dTDP-glucose <=> dTDP-4-oxo-6-deoxy-D-glucose. dTDP-glucose <=> dTDP-4-oxo-6-deoxy-D-glucose + H2O (R06513, EC 4.2.1.46). Catalysed by dTDP-glucose 4,6-dehydratase: BO218_13480, BO218_14990.
Step 3: dTDP-4-oxo-6-deoxy-D-glucose <=> dTDP-4-dehydro-beta-L-rhamnose (R06514, EC 5.1.3.13). Catalysed by dTDP-4-dehydrorhamnose 3,5-epimerase/reductase: BO218_14985.
Step 4: dTDP-4-dehydro-beta-L-rhamnose <=> dTDP-L-rhamnose. dTDP-L-rhamnose + NADP+ <=> dTDP-4-dehydro-beta-L-rhamnose + NADPH + H+ (R02777, EC 1.1.1.133). Catalysed by dTDP-4-dehydrorhamnose 3,5-epimerase/reductase: BO218_14985.

Glycogen biosynthesis, glucose-1P => glycogen/starch (module M00854, complete in this genome)
Step 1: D-Glucose 1-phosphate <=> UDP-glucose. Reaction R00289 (BO218_01245), as in step 3 of module M00549.
Step 2: UDP-glucose <=> Amylose. UDP-glucose + Amylose <=> UDP + Amylose (R00292, EC 2.4.1.11). Catalysed by glycogen synthase: BO218_07775.
Step 3: From the substrate of step 1: D-Glucose 1-phosphate <=> ADP-glucose. ATP + D-Glucose 1-phosphate <=> Diphosphate + ADP-glucose (R00948, EC 2.7.7.27). Catalysed by glucose-1-phosphate adenylyltransferase: BO218_04875.
Step 4: ADP-glucose <=> Amylose. Reaction R02421. No gene is listed for this step.
Step 5: Amylose <=> Starch (R02110, EC 2.4.1.18). Catalysed by 1,4-alpha-glucan branching enzyme: BO218_03420.

Lipoic acid biosynthesis, plants and bacteria, octanoyl-ACP => dihydrolipoyl-E2/H (module M00881, complete in this genome)
Step 1: Octanoyl-[acp] <=> [Lipoyl-carrier protein E2]-N6-octanoyl-L-lysine. Octanoyl-[acp] + Lipoyl-carrier protein E2 <=> [Lipoyl-carrier protein E2]-N6-octanoyl-L-lysine + Acyl-carrier protein (R12427, EC 2.3.1.181). Catalysed by lipoyl(octanoyl) transferase: BO218_03655.
Step 2: [Lipoyl-carrier protein E2]-N6-octanoyl-L-lysine <=> Enzyme N6-(dihydrolipoyl)lysine. [Lipoyl-carrier protein E2]-N6-octanoyl-L-lysine + [Fe-S] cluster scaffold protein carrying a [4Fe-4S]2+ cluster + 2 S-Adenosyl-L-methionine + 2 Reduced [2Fe-2S] ferredoxin + 8 H+ <=> Enzyme N6-(dihydrolipoyl)lysine + [Fe-S] cluster scaffold protein + 2 Hydrogen sulfide + 4 Fe2+ + 2 L-Methionine + 2 5'-Deoxyadenosine + 2 Oxidized [2Fe-2S] ferredoxin (R12423, EC 2.8.1.8). Catalysed by lipoyl synthase: BO218_03660.
Step 3: From the substrate of step 1: Octanoyl-[acp] <=> [Glycine cleavage system H]-N6-octanoyl-L-lysine. Octanoyl-[acp] + Glycine cleavage system H <=> [Glycine cleavage system H]-N6-octanoyl-L-lysine + Acyl-carrier protein (R12428, EC 2.3.1.181). Catalysed by lipoyl(octanoyl) transferase: BO218_03655.
Step 4: [Glycine cleavage system H]-N6-octanoyl-L-lysine <=> Dihydrolipoylprotein. [Glycine cleavage system H]-N6-octanoyl-L-lysine + [Fe-S] cluster scaffold protein carrying a [4Fe-4S]2+ cluster + 2 S-Adenosyl-L-methionine + 2 Reduced [2Fe-2S] ferredoxin + 8 H+ <=> Dihydrolipoylprotein + [Fe-S] cluster scaffold protein + 2 Hydrogen sulfide + 4 Fe2+ + 2 L-Methionine + 2 5'-Deoxyadenosine + 2 Oxidized [2Fe-2S] ferredoxin (R12424, EC 2.8.1.8). Catalysed by lipoyl synthase: BO218_03660.

Thiamine salvage pathway, HMP/HET => TMP (module M00899, complete in this genome)
Step 1: 5-(2-Hydroxyethyl)-4-methylthiazole <=> 4-Methyl-5-(2-phosphooxyethyl)thiazole. ATP + 5-(2-Hydroxyethyl)-4-methylthiazole <=> ADP + 4-Methyl-5-(2-phosphooxyethyl)thiazole (R04448, EC 2.7.1.50). Catalysed by hydroxyethylthiazole kinase: BO218_08565.
Step 2: New starting compound: 4-Amino-5-hydroxymethyl-2-methylpyrimidine <=> 4-Amino-2-methyl-5-(phosphooxymethyl)pyrimidine. ATP + 4-Amino-5-hydroxymethyl-2-methylpyrimidine <=> ADP + 4-Amino-2-methyl-5-(phosphooxymethyl)pyrimidine (R03471, EC 2.7.1.49). Catalysed by hydroxymethylpyrimidine/phosphomethylpyrimidine kinase: BO218_08555.
Step 3: 4-Amino-2-methyl-5-(phosphooxymethyl)pyrimidine <=> 4-Amino-5-hydroxymethyl-2-methylpyrimidine diphosphate. ATP + 4-Amino-2-methyl-5-(phosphooxymethyl)pyrimidine <=> ADP + 4-Amino-5-hydroxymethyl-2-methylpyrimidine diphosphate (R04509, EC 2.7.4.7). Catalysed by hydroxymethylpyrimidine/phosphomethylpyrimidine kinase: BO218_08555.
Step 4: 4-Amino-5-hydroxymethyl-2-methylpyrimidine diphosphate + 4-Methyl-5-(2-phosphooxyethyl)thiazole <=> Thiamin monophosphate. 4-Amino-5-hydroxymethyl-2-methylpyrimidine diphosphate + 4-Methyl-5-(2-phosphooxyethyl)thiazole <=> Diphosphate + Thiamin monophosphate (R03223, EC 2.5.1.3). Catalysed by thiamine-phosphate pyrophosphorylase: BO218_08560.

Serine biosynthesis, glycerate-3P => serine (module M00020, complete in this genome)
Step 1: 3-Phospho-D-glycerate <=> 3-Phosphonooxypyruvate. 3-Phospho-D-glycerate + NAD+ <=> 3-Phosphonooxypyruvate + NADH + H+ (R01513, EC 1.1.1.95). Catalysed by D-3-phosphoglycerate dehydrogenase / 2-oxoglutarate reductase: BO218_03905, BO218_11590.
Step 2: 3-Phosphonooxypyruvate <=> O-Phospho-L-serine. O-Phospho-L-serine + 2-Oxoglutarate <=> 3-Phosphonooxypyruvate + L-Glutamate (R04173, EC 2.6.1.52). Catalysed by phosphoserine aminotransferase: BO218_00890.
Step 3: O-Phospho-L-serine <=> L-Serine. O-Phospho-L-serine + H2O <=> L-Serine + Orthophosphate (R00582, EC 3.1.3.3). Catalysed by phosphoserine phosphatase: BO218_04880.

C10-C20 isoprenoid biosynthesis, bacteria (module M00364, complete in this genome)
Step 1: Dimethylallyl diphosphate + Isopentenyl diphosphate <=> Geranyl diphosphate. Dimethylallyl diphosphate + Isopentenyl diphosphate <=> Diphosphate + Geranyl diphosphate (R01658, EC 2.5.1.1). Catalysed by geranylgeranyl diphosphate synthase, type I: BO218_05330; geranylgeranyl diphosphate synthase, type II: BO218_04265.
Step 2: Geranyl diphosphate + Isopentenyl diphosphate <=> trans,trans-Farnesyl diphosphate. Geranyl diphosphate + Isopentenyl diphosphate <=> Diphosphate + trans,trans-Farnesyl diphosphate (R02003, EC 2.5.1.10). Catalysed by geranylgeranyl diphosphate synthase, type I: BO218_05330; geranylgeranyl diphosphate synthase, type II: BO218_04265.
Step 3: trans,trans-Farnesyl diphosphate + Isopentenyl diphosphate <=> Geranylgeranyl diphosphate. trans,trans-Farnesyl diphosphate + Isopentenyl diphosphate <=> Diphosphate + Geranylgeranyl diphosphate (R02061, EC 2.5.1.29). Catalysed by geranylgeranyl diphosphate synthase, type I: BO218_05330; geranylgeranyl diphosphate synthase, type II: BO218_04265.

Proline biosynthesis, glutamate => proline (module M00015, complete in this genome)
Step 1: L-Glutamate <=> L-Glutamyl 5-phosphate. ATP + L-Glutamate <=> ADP + L-Glutamyl 5-phosphate (R00239, EC 2.7.2.11). Catalysed by glutamate 5-kinase: BO218_03020.
Step 2: L-Glutamyl 5-phosphate <=> L-Glutamate 5-semialdehyde. L-Glutamate 5-semialdehyde + Orthophosphate + NADP+ <=> L-Glutamyl 5-phosphate + NADPH + H+ (R03313, EC 1.2.1.41). Catalysed by glutamate-5-semialdehyde dehydrogenase: BO218_03015.
Step 3: L-Glutamate 5-semialdehyde <=> (S)-1-Pyrroline-5-carboxylate. L-Glutamate 5-semialdehyde <=> (S)-1-Pyrroline-5-carboxylate + H2O (R03314). Non-enzymatic.
Step 4: (S)-1-Pyrroline-5-carboxylate <=> L-Proline. L-Proline + NADP+ <=> (S)-1-Pyrroline-5-carboxylate + NADPH + H+ (R01251, EC 1.5.1.2). Catalysed by pyrroline-5-carboxylate reductase: BO218_07210.

Arginine biosynthesis, ornithine => arginine (module M00844, complete in this genome)
Step 1: Carbamoyl phosphate + L-Ornithine <=> L-Citrulline. Carbamoyl phosphate + L-Ornithine <=> Orthophosphate + L-Citrulline (R01398, EC 2.1.3.3). Catalysed by ornithine carbamoyltransferase: BO218_05720.
Step 2: L-Citrulline + L-Aspartate <=> N-(L-Arginino)succinate. ATP + L-Citrulline + L-Aspartate <=> AMP + Diphosphate + N-(L-Arginino)succinate (R01954, EC 6.3.4.5). Catalysed by argininosuccinate synthase: BO218_10675.
Step 3: N-(L-Arginino)succinate <=> L-Arginine + Fumarate. N-(L-Arginino)succinate <=> Fumarate + L-Arginine (R01086, EC 4.3.2.1). Catalysed by argininosuccinate lyase: BO218_05710.

GDP-Man biosynthesis, Fru-6P => GDP-Man (module M01000, complete in this genome)
Step 1: D-Fructose 6-phosphate <=> D-Mannose 6-phosphate. D-Mannose 6-phosphate <=> D-Fructose 6-phosphate (R00772, EC 5.3.1.8). Catalysed by mannose-6-phosphate isomerase: BO218_15080.
Step 2: D-Mannose 6-phosphate <=> D-Mannose 1-phosphate (R01818, EC 5.4.2.8). Catalysed by phosphomannomutase: BO218_14870.
Step 3: D-Mannose 1-phosphate <=> GDP-mannose. GTP + D-Mannose 1-phosphate <=> Diphosphate + GDP-mannose (R00885, EC 2.7.7.13). Catalysed by mannose-1-phosphate guanylyltransferase: BO218_14775.

Cysteine biosynthesis, serine => cysteine (module M00021, complete in this genome)
Step 1: L-Serine <=> O-Acetyl-L-serine. L-Serine + Acetyl-CoA <=> O-Acetyl-L-serine + CoA (R00586, EC 2.3.1.30). Catalysed by serine O-acetyltransferase: BO218_15630.
Step 2: O-Acetyl-L-serine + Hydrogen sulfide <=> L-Cysteine. O-Acetyl-L-serine + Hydrogen sulfide <=> L-Cysteine + Acetate (R00897, EC 2.5.1.47). Catalysed by cysteine synthase: BO218_15635.

Phosphate acetyltransferase-acetate kinase pathway, acetyl-CoA => acetate (module M00579, complete in this genome)
Step 1: Acetyl-CoA <=> Acetyl phosphate. Acetyl-CoA + Orthophosphate <=> CoA + Acetyl phosphate (R00230, EC 2.3.1.8). Catalysed by phosphate acetyltransferase: BO218_06190.
Step 2: Acetyl phosphate <=> Acetate. ATP + Acetate <=> ADP + Acetyl phosphate (R00315, EC 2.7.2.1). Catalysed by acetate kinase: BO218_06185.

Glycogen degradation, glycogen => glucose-6P (module M00855, complete in this genome)
Step 1: Starch <=> D-Glucose 1-phosphate. Starch + Orthophosphate <=> Amylose + D-Glucose 1-phosphate (R02111, EC 2.4.1.1). Catalysed by glycogen phosphorylase: BO218_00700; 4-alpha-glucanotransferase: BO218_11135; glycogen debranching enzyme: BO218_03410.
Step 2: D-Glucose 1-phosphate <=> D-Glucose 6-phosphate (R08639, EC 5.4.2.2). Catalysed by phosphoglucomutase: BO218_07905.

Proline degradation, proline => glutamate (module M00970, complete in this genome)
Step 1: L-Proline <=> (S)-1-Pyrroline-5-carboxylate. L-Proline + Quinone <=> (S)-1-Pyrroline-5-carboxylate + Hydroquinone (R01253, EC 1.5.5.2). Catalysed by RHH-type transcriptional regulator, proline utilization regulon repressor / proline dehydrogenase / delta 1-pyrroline-5-carboxylate dehydrogenase: BO218_08520.
